# Cardiolipin Biosynthesis CL(i-16:0/a-17:0/i-21:0/22:0) (PW436361)

Organism: Mus musculus
Category: Metabolic
Propagated by homology from PW375137

## Description
Cardiolipin (CL) is an important component of the inner mitochondrial membrane where it constitutes about 20% of the total lipid composition. It is essential for the optimal function of numerous enzymes that are involved in mitochondrial energy metabolism (Wikipedia). Cardiolipin biosynthesis occurs mainly in the mitochondria, but there also exists an alternative synthesis route for CDP-diacylglycerol that takes place in the endoplasmic reticulum. This second route may supplement this pathway. All membrane-localized enzymes are coloured dark green in the image. First, dihydroxyacetone phosphate (or glycerone phosphate) from glycolysis is used by the cytosolic enzyme glycerol-3-phosphate dehydrogenase [NAD(+)] to synthesize sn-glycerol 3-phosphate. Second, the mitochondrial outer membrane enzyme glycerol-3-phosphate acyltransferase esterifies an acyl-group to the sn-1 position of sn-glycerol 3-phosphate to form 1-acyl-sn-glycerol 3-phosphate (lysophosphatidic acid or LPA). Third, the enzyme 1-acyl-sn-glycerol-3-phosphate acyltransferase converts LPA into phosphatidic acid (PA or 1,2-diacyl-sn-glycerol 3-phosphate) by esterifying an acyl-group to the sn-2 position of the glycerol backbone. PA is then transferred to the inner mitochondrial membrane to continue cardiolipin synthesis. Fourth, magnesium-dependent phosphatidate cytidylyltransferase catalyzes the conversion of PA into CDP-diacylglycerol. Fifth, CDP-diacylglycerol--glycerol-3-phosphate 3-phosphatidyltransferase synthesizes phosphatidylglycerophosphate (PGP). Sixth, phosphatidylglycerophosphatase and protein-tyrosine phosphatase dephosphorylates PGP to form phosphatidylglycerol (PG). Last, cardiolipin synthase catalyzes the synthesis of cardiolipin by transferring a phosphatidyl group from a second CDP-diacylglycerol to PG. It requires a divalent metal cation cofactor.

## Proteins
Glycerol-3-phosphate dehydrogenase [NAD(+)], cytoplasmic (Gpd1, P13707); Glycerol-3-phosphate dehydrogenase [NAD(+)], cytoplasmic (Gpd1, Q5DTS5); 1-Acyl-sn-glycerol-3-phosphate acyltransferase epsilon (Agpat5, Q9D1E8); 1-acyl-sn-glycerol-3-phosphate acyltransferase epsilon (Agpat5, Q8CGN6); Phosphatidate cytidylyltransferase 2 (Cds2, Q99L43); Phosphatidate cytidylyltransferase 2 (Cds2, Q6NSU1); CDP-diacylglycerol--glycerol-3-phosphate 3-phosphatidyltransferase, mitochondrial (Pgs1, Q8BHF7); CDP-diacylglycerol--glycerol-3-phosphate 3-phosphatidyltransferase, mitochondrial (Pgs1, Q8R4R7); Phosphatidylglycerophosphatase and protein-tyrosine phosphatase 1 (Ptpmt1, Q66GT5); Phosphatidylglycerophosphatase and protein-tyrosine phosphatase 1 (Ptpmt1, Q9D622); Glycerol-3-phosphate acyltransferase; Cardiolipin synthase

## Genes in the diagram
Gpam, Crls1

## Metabolites
Anteisoheptadecanoyl-CoA; CDP-DG(i-16:0/a-17:0); Coenzyme A; Cytidine monophosphate; Cytidine triphosphate; Dihydroxyacetone phosphate; Glycerol 3-phosphate; Hydrogen Ion; Isohexadecanoyl-CoA; NAD; NADH; PG(16:0/16:0); Phosphate; Pyrophosphate; Water

## Reactions among these elements
1. Dihydroxyacetone phosphate + NADH => Glycerol 3-phosphate + NAD; catalyst: Glycerol-3-phosphate dehydrogenase [NAD(+)], cytoplasmic (Gpd1)